A KEGG organism pathway
Organism: Campylobacter jejuni subsp. jejuni YH001 (Prokaryotes > Bacteria > Campylobacterota > Campylobacter)
Derived from the reference map by orthology, which does not show that the pathway is active here.

[Reactions]
  UDP-N-acetyl-alpha-D-glucosamine => UDP-N-acetyl-3-(1-carboxyvinyl)-D-glucosamine. Phosphoenolpyruvate + UDP-N-acetyl-alpha-D-glucosamine <=> UDP-N-acetyl-3-(1-carboxyvinyl)-D-glucosamine + Orthophosphate (R00660, EC 2.5.1.7). Catalysed by UDP-N-acetylglucosamine 1-carboxyvinyltransferase: murA (QZ67_00927).
  UDP-N-acetyl-3-(1-carboxyvinyl)-D-glucosamine => UDP-N-acetylmuramate. UDP-N-acetylmuramate + NAD+ <=> UDP-N-acetyl-3-(1-carboxyvinyl)-D-glucosamine + NADH + H+ (R03191, EC 1.3.1.98). Catalysed by UDP-N-acetylmuramate dehydrogenase: murB (QZ67_01811).
  UDP-N-acetylmuramate => UDP-N-acetylmuramoyl-L-alanine. ATP + UDP-N-acetylmuramate + L-Alanine <=> ADP + Orthophosphate + UDP-N-acetylmuramoyl-L-alanine (R03193, EC 6.3.2.8). Catalysed by UDP-N-acetylmuramate--alanine ligase: murC (QZ67_01127).
  UDP-N-acetylmuramoyl-L-alanine => UDP-N-acetylmuramoyl-L-alanyl-D-glutamate. ATP + UDP-N-acetylmuramoyl-L-alanine + D-Glutamate <=> ADP + Orthophosphate + UDP-N-acetylmuramoyl-L-alanyl-D-glutamate (R02783, EC 6.3.2.9). Catalysed by UDP-N-acetylmuramoylalanine--D-glutamate ligase: murD (QZ67_00437).
  UDP-N-acetylmuramoyl-L-alanyl-gamma-D-glutamyl-L-lysine + D-Alanyl-D-alanine => UDPMurNAc(oyl-L-Ala-D-gamma-Glu-L-Lys-D-Ala-D-Ala). ATP + UDP-N-acetylmuramoyl-L-alanyl-gamma-D-glutamyl-L-lysine + D-Alanyl-D-alanine <=> ADP + Orthophosphate + UDPMurNAc(oyl-L-Ala-D-gamma-Glu-L-Lys-D-Ala-D-Ala) (R04573, EC 6.3.2.10). Catalysed by UDP-N-acetylmuramoyl-tripeptide--D-alanyl-D-alanine ligase: murF (QZ67_00863).
  UDPMurNAc(oyl-L-Ala-D-gamma-Glu-L-Lys-D-Ala-D-Ala) + di-trans,poly-cis-Undecaprenyl phosphate => MurAc(oyl-L-Ala-D-gamma-Glu-L-Lys-D-Ala-D-Ala)-diphospho-undecaprenol. UDPMurNAc(oyl-L-Ala-D-gamma-Glu-L-Lys-D-Ala-D-Ala) + di-trans,poly-cis-Undecaprenyl phosphate <=> UMP + MurAc(oyl-L-Ala-D-gamma-Glu-L-Lys-D-Ala-D-Ala)-diphospho-undecaprenol (R05629, EC 2.7.8.13). Catalysed by phospho-N-acetylmuramoyl-pentapeptide-transferase: mraY (QZ67_00438).
  MurAc(oyl-L-Ala-D-gamma-Glu-L-Lys-D-Ala-D-Ala)-diphospho-undecaprenol => Undecaprenyl-diphospho-N-acetylmuramoyl-(N-acetylglucosamine)-L-alanyl-gamma-D-glutamyl-L-lysyl-D-alanyl-D-alanine. MurAc(oyl-L-Ala-D-gamma-Glu-L-Lys-D-Ala-D-Ala)-diphospho-undecaprenol + UDP-N-acetyl-alpha-D-glucosamine <=> Undecaprenyl-diphospho-N-acetylmuramoyl-(N-acetylglucosamine)-L-alanyl-gamma-D-glutamyl-L-lysyl-D-alanyl-D-alanine + UDP (R05662, EC 2.4.1.227). Catalysed by UDP-N-acetylglucosamine--N-acetylmuramyl-(pentapeptide) pyrophosphoryl-undecaprenol N-acetylglucosamine transferase: murG (QZ67_01112).
  UDP-N-acetylmuramoyl-L-alanyl-D-glutamate => UDP-N-acetylmuramoyl-L-alanyl-gamma-D-glutamyl-meso-2,6-diaminopimelate. ATP + UDP-N-acetylmuramoyl-L-alanyl-D-glutamate + meso-2,6-Diaminoheptanedioate <=> ADP + Orthophosphate + UDP-N-acetylmuramoyl-L-alanyl-gamma-D-glutamyl-meso-2,6-diaminopimelate (R02788, EC 6.3.2.13). Catalysed by UDP-N-acetylmuramoyl-L-alanyl-D-glutamate--2,6-diaminopimelate ligase: murE (QZ67_01770).
  UDP-N-acetylmuramoyl-L-alanyl-gamma-D-glutamyl-meso-2,6-diaminopimelate + D-Alanyl-D-alanine => UDP-N-acetylmuramoyl-L-alanyl-D-glutamyl-6-carboxy-L-lysyl-D-alanyl-D-alanine. ATP + UDP-N-acetylmuramoyl-L-alanyl-gamma-D-glutamyl-meso-2,6-diaminopimelate + D-Alanyl-D-alanine <=> ADP + Orthophosphate + UDP-N-acetylmuramoyl-L-alanyl-D-glutamyl-6-carboxy-L-lysyl-D-alanyl-D-alanine (R04617, EC 6.3.2.10). Catalysed by UDP-N-acetylmuramoyl-tripeptide--D-alanyl-D-alanine ligase: murF.
  UDP-N-acetylmuramoyl-L-alanyl-D-glutamyl-6-carboxy-L-lysyl-D-alanyl-D-alanine + di-trans,poly-cis-Undecaprenyl phosphate => Undecaprenyl-diphospho-N-acetylmuramoyl-L-alanyl-D-glutamyl-meso-2,6-diaminopimeloyl-D-alanyl-D-alanine. UDP-N-acetylmuramoyl-L-alanyl-D-glutamyl-6-carboxy-L-lysyl-D-alanyl-D-alanine + di-trans,poly-cis-Undecaprenyl phosphate <=> UMP + Undecaprenyl-diphospho-N-acetylmuramoyl-L-alanyl-D-glutamyl-meso-2,6-diaminopimeloyl-D-alanyl-D-alanine (R05630, EC 2.7.8.13). Catalysed by phospho-N-acetylmuramoyl-pentapeptide-transferase: mraY.
  Undecaprenyl-diphospho-N-acetylmuramoyl-L-alanyl-D-glutamyl-meso-2,6-diaminopimeloyl-D-alanyl-D-alanine => Undecaprenyl-diphospho-N-acetylmuramoyl-(N-acetylglucosamine)-L-alanyl-D-glutamyl-meso-2,6-diaminopimeloyl-D-alanyl-D-alanine. Undecaprenyl-diphospho-N-acetylmuramoyl-L-alanyl-D-glutamyl-meso-2,6-diaminopimeloyl-D-alanyl-D-alanine + UDP-N-acetyl-alpha-D-glucosamine <=> Undecaprenyl-diphospho-N-acetylmuramoyl-(N-acetylglucosamine)-L-alanyl-D-glutamyl-meso-2,6-diaminopimeloyl-D-alanyl-D-alanine + UDP (R05032, EC 2.4.1.227). Catalysed by UDP-N-acetylglucosamine--N-acetylmuramyl-(pentapeptide) pyrophosphoryl-undecaprenol N-acetylglucosamine transferase: murG.
  UDP-N-acetyl-3-(1-carboxyvinyl)-D-glucosamine => UDP-N-acetylmuramate. UDP-N-acetylmuramate + NADP+ <=> UDP-N-acetyl-3-(1-carboxyvinyl)-D-glucosamine + NADPH + H+ (R03192, EC 1.3.1.98). Catalysed by UDP-N-acetylmuramate dehydrogenase: murB.
  D-Alanine <=> D-Alanyl-D-alanine. ATP + 2 D-Alanine <=> ADP + Orthophosphate + D-Alanyl-D-alanine (R01150, EC 6.3.2.4). Catalysed by D-alanine-D-alanine ligase: ddlA (QZ67_00866).
  trans,trans-Farnesyl diphosphate => di-trans,poly-cis-Undecaprenyl diphosphate. trans,trans-Farnesyl diphosphate + 8 Isopentenyl diphosphate <=> di-trans,poly-cis-Undecaprenyl diphosphate + 8 Diphosphate (R06447, EC 2.5.1.31). Catalysed by undecaprenyl diphosphate synthase: uppS (QZ67_00890).
  di-trans,poly-cis-Undecaprenyl diphosphate => di-trans,poly-cis-Undecaprenyl phosphate. di-trans,poly-cis-Undecaprenyl diphosphate + H2O <=> di-trans,poly-cis-Undecaprenyl phosphate + Orthophosphate (R05627, EC 3.6.1.27). Catalysed by undecaprenyl-diphosphatase: uppP (QZ67_00202).

[Other genes on the map]
  pbpA (QZ67_00518): penicillin-binding protein 1A [K05366; EC 2.4.99.28, 3.4.16.4]
  ftsW (QZ67_01111): putative lipid II flippase FtsW [K03588; EC 2.4.99.28]
  mrdB (QZ67_01360): FtsW/RodA/SpoVE family cell cycle protein [K05837; EC 2.4.99.28]
  mrdA (QZ67_00668): penicillin-binding protein 2 [K05515; EC 3.4.16.4]
  pbpB (QZ67_00535): peptidoglycan D,D-transpeptidase FtsI family protein [K03587; EC 3.4.16.4]

The pathway described above: Peptidoglycan biosynthesis - Campylobacter jejuni subsp. jejuni YH001
KEGG pathway cjy00550
Class: Metabolism > Glycan biosynthesis and metabolism
